A KEGG organism pathway
Organism: Yersinia pestis Nepal516 (biovar Antiqua) (Prokaryotes > Bacteria > Enterobacteria > Yersinia)
Derived from the reference map by orthology, which does not show that the pathway is active here.

Reaction sequence 1:
1. L-Glutamine => Carbamoyl phosphate. 2 ATP + L-Glutamine + HCO3- + H2O <=> 2 ADP + Orthophosphate + L-Glutamate + Carbamoyl phosphate (R00575, EC 6.3.5.5). Catalysed by carbamoyl-phosphate synthase large subunit: YPN_0355; carbamoyl-phosphate synthase small subunit: YPN_0354.
2. Carbamoyl phosphate => N-Carbamoyl-L-aspartate. Carbamoyl phosphate + L-Aspartate <=> Orthophosphate + N-Carbamoyl-L-aspartate (R01397, EC 2.1.3.2). Catalysed by aspartate carbamoyltransferase catalytic subunit: YPN_3470; aspartate carbamoyltransferase regulatory subunit: YPN_3471.
3. N-Carbamoyl-L-aspartate <=> (S)-Dihydroorotate. (S)-Dihydroorotate + H2O <=> N-Carbamoyl-L-aspartate (R01993, EC 3.5.2.3). Catalysed by dihydroorotase: YPN_2042.
4. (S)-Dihydroorotate <=> Orotate. (S)-Dihydroorotate + Quinone <=> Orotate + Hydroquinone (R01868, EC 1.3.5.2). Catalysed by dihydroorotate dehydrogenase: YPN_2562.
5. Orotate + 5-Phospho-alpha-D-ribose 1-diphosphate <=> Orotidine 5'-phosphate. Orotidine 5'-phosphate + Diphosphate <=> Orotate + 5-Phospho-alpha-D-ribose 1-diphosphate (R01870, EC 2.4.2.10). Catalysed by orotate phosphoribosyltransferase: YPN_3805.
6. Orotidine 5'-phosphate => UMP. Orotidine 5'-phosphate <=> UMP + CO2 (R00965, EC 4.1.1.23). Catalysed by orotidine-5'-phosphate decarboxylase: YPN_1696.

Reaction sequence 2:
1. UDP => dUDP. dUDP + Thioredoxin disulfide + H2O <=> Thioredoxin + UDP (R02018, EC 1.17.4.1). Catalysed by ribonucleoside-diphosphate reductase alpha chain: YPN_1135, YPN_2763; ribonucleoside-diphosphate reductase beta chain: YPN_1134, YPN_2764.
2. dUDP <=> dUTP. ATP + dUDP <=> ADP + dUTP (R02331, EC 2.7.4.6). Catalysed by nucleoside-diphosphate kinase: YPN_1255.
3. dUTP => dUMP. dUTP + H2O <=> dUMP + Diphosphate (R02100, EC 3.6.1.23). Catalysed by dUTP diphosphatase: YPN_3803.
4. dUMP => dTMP. dUMP + 5,10-Methylenetetrahydrofolate <=> Dihydrofolate + dTMP (R02101, EC 2.1.1.45). Catalysed by thymidylate synthase: YPN_2988.
5. dTMP => dTDP. ATP + dTMP <=> ADP + dTDP (R02094, EC 2.7.4.9). Catalysed by dTMP kinase: YPN_2024.
6. dTDP <=> dTTP. ATP + dTDP <=> ADP + dTTP (R02093, EC 2.7.4.6). Catalysed by nucleoside-diphosphate kinase: YPN_1255.

Reaction sequence 3:
1. UMP <=> UDP. ATP + UMP <=> ADP + UDP (R00158, EC 2.7.4.22). Catalysed by uridylate kinase: YPN_2954.
2. UDP <=> UTP. ATP + UDP <=> ADP + UTP (R00156, EC 2.7.4.6). Catalysed by nucleoside-diphosphate kinase: YPN_1255.
3. UTP => CTP. ATP + UTP + Ammonia <=> ADP + Orthophosphate + CTP (R00571, EC 6.3.4.2). Catalysed by CTP synthase: YPN_0715. Alternatively: ATP + UTP + L-Glutamine + H2O <=> ADP + Orthophosphate + CTP + L-Glutamate (R00573, EC 6.3.4.2). Catalysed by CTP synthase: YPN_0715.
4. CTP <=> CDP. ATP + CDP <=> ADP + CTP (R00570, EC 2.7.4.6). Catalysed by nucleoside-diphosphate kinase: YPN_1255.

Reaction sequence 4:
1. ADP => dADP. dADP + Thioredoxin disulfide + H2O <=> Thioredoxin + ADP (R02017, EC 1.17.4.1). Catalysed by ribonucleoside-diphosphate reductase alpha chain: YPN_1135, YPN_2763; ribonucleoside-diphosphate reductase beta chain: YPN_1134, YPN_2764.
2. dADP => dATP. ATP + dADP <=> ADP + dATP (R01137, EC 2.7.4.6). Catalysed by nucleoside-diphosphate kinase: YPN_1255.
3. New starting compound: GDP => dGDP. dGDP + Thioredoxin disulfide + H2O <=> GDP + Thioredoxin (R02019, EC 1.17.4.1). Catalysed by ribonucleoside-diphosphate reductase alpha chain: YPN_1135, YPN_2763; ribonucleoside-diphosphate reductase beta chain: YPN_1134, YPN_2764.
4. dGDP => dGTP. ATP + dGDP <=> ADP + dGTP (R01857, EC 2.7.4.6). Catalysed by nucleoside-diphosphate kinase: YPN_1255.
5. New starting compound: CDP => dCDP. dCDP + Thioredoxin disulfide + H2O <=> Thioredoxin + CDP (R02024, EC 1.17.4.1). Catalysed by ribonucleoside-diphosphate reductase alpha chain: YPN_1135, YPN_2763; ribonucleoside-diphosphate reductase beta chain: YPN_1134, YPN_2764.
6. dCDP <=> dCTP. ATP + dCDP <=> ADP + dCTP (R02326, EC 2.7.4.6). Catalysed by nucleoside-diphosphate kinase: YPN_1255.
7. New starting compound: UDP => dUDP. Reaction R02018 (YPN_1135, YPN_2763, YPN_1134, YPN_2764), as in step 1 of reaction sequence 2.
8. dUDP <=> dUTP. Reaction R02331 (YPN_1255), as in step 2 of reaction sequence 2.

Further reactions:
  Uracil => UMP. UMP + Diphosphate <=> Uracil + 5-Phospho-alpha-D-ribose 1-diphosphate (R00966, EC 2.4.2.9). Catalysed by uracil phosphoribosyltransferase: YPN_1311.
  UMP => Uridine. UMP + H2O <=> Uridine + Orthophosphate (R00963, EC 3.1.3.5, 3.1.3.-). Catalysed by 5'-nucleotidase: YPN_1110; 5'/3'-nucleotidase: YPN_0735; pyrimidine 5'-nucleotidase: YPN_1757; 5'-nucleotidase / UDP-sugar diphosphatase: YPN_0997, YPN_0998.
  Uridine => UMP. ATP + Uridine <=> ADP + UMP (R00964, EC 2.7.1.48). Catalysed by uridine kinase: YPN_2456.
  UMP => Uracil. UMP + H2O <=> Uracil + D-Ribose 5-phosphate (R12955, EC 3.2.2.10). Catalysed by pyrimidine/purine-5'-nucleotide nucleosidase: YPN_2969.
  Uridine => UMP. UTP + Uridine <=> UDP + UMP (R00967). Catalysed by uridine kinase: YPN_2456.
  Uridine => UMP. GTP + Uridine <=> GDP + UMP (R00968, EC 2.7.1.48). Catalysed by uridine kinase: YPN_2456.
  Uridine => UMP. ITP + Uridine <=> IDP + UMP (R00970). Catalysed by uridine kinase: YPN_2456.
  Uridine <=> Uracil. Uridine + Orthophosphate <=> Uracil + alpha-D-Ribose 1-phosphate (R01876, EC 2.4.2.2, 2.4.2.3). Catalysed by uridine phosphorylase: YPN_0178; purine/pyrimidine-nucleoside phosphorylase: YPN_0879.
  Uridine => UMP. dGTP + Uridine <=> dGDP + UMP (R01880). Catalysed by uridine kinase: YPN_2456.
  Uridine => UMP. dTTP + Uridine <=> dTDP + UMP (R02097). Catalysed by uridine kinase: YPN_2456.
  Uridine => UMP. dCTP + Uridine <=> dCDP + UMP (R02327). Catalysed by uridine kinase: YPN_2456.
  Uridine => UMP. dUTP + Uridine <=> dUDP + UMP (R02332). Catalysed by uridine kinase: YPN_2456.
  dUMP => dUDP. ATP + dUMP <=> ADP + dUDP (R02098, EC 2.7.4.9). Catalysed by dTMP kinase: YPN_2024.
  dUMP => Deoxyuridine. dUMP + H2O <=> Deoxyuridine + Orthophosphate (R02102, EC 3.1.3.5, 3.1.3.89, 3.1.3.-). Catalysed by 5'-nucleotidase: YPN_1110; 5'/3'-nucleotidase: YPN_0735; 5'-deoxynucleotidase: YPN_2153; pyrimidine 5'-nucleotidase: YPN_1757; 5'-nucleotidase / UDP-sugar diphosphatase: YPN_0997, YPN_0998.
  Deoxyuridine => dUMP. ATP + Deoxyuridine <=> ADP + dUMP (R02099, EC 2.7.1.21). Catalysed by thymidine kinase: YPN_1643.
  Deoxyuridine <=> Uracil. Deoxyuridine + Orthophosphate <=> Uracil + 2-Deoxy-D-ribose 1-phosphate (R02484, EC 2.4.2.3, 2.4.2.4). Catalysed by uridine phosphorylase: YPN_0178; thymidine phosphorylase: YPN_0308, YPN_0309.
  dTMP => Thymidine. dTMP + H2O <=> Thymidine + Orthophosphate (R01569, EC 3.1.3.5, 3.1.3.89, 3.1.3.-). Catalysed by 5'-nucleotidase: YPN_1110; 5'/3'-nucleotidase: YPN_0735; 5'-deoxynucleotidase: YPN_2153; pyrimidine 5'-nucleotidase: YPN_1757; 5'-nucleotidase / UDP-sugar diphosphatase: YPN_0997, YPN_0998.
  Thymidine => dTMP. ATP + Thymidine <=> ADP + dTMP (R01567, EC 2.7.1.21). Catalysed by thymidine kinase: YPN_1643.
  dTMP => Thymine. dTMP + H2O <=> Thymine + 2-Deoxy-D-ribose 1-phosphate (R12956, EC 3.2.2.10). Catalysed by pyrimidine/purine-5'-nucleotide nucleosidase: YPN_2969.
  Thymidine <=> Thymine + 2-Deoxy-D-ribose 1-phosphate. Thymidine + Orthophosphate <=> Thymine + 2-Deoxy-D-ribose 1-phosphate (R01570, EC 2.4.2.2, 2.4.2.4). Catalysed by thymidine phosphorylase: YPN_0308, YPN_0309; purine/pyrimidine-nucleoside phosphorylase: YPN_0879.
  dTTP => dTMP. dTTP + H2O <=> dTMP + Diphosphate (R11323, EC 3.6.1.9, 3.6.1.-). Catalysed by nucleoside triphosphate diphosphatase: YPN_0714; nucleoside triphosphate pyrophosphatase: YPN_3503.
  UTP => UMP. UTP + H2O <=> UMP + Diphosphate (R00662, EC 3.6.1.9, 3.6.1.-). Catalysed by nucleoside triphosphate diphosphatase: YPN_0714; nucleoside triphosphate pyrophosphatase: YPN_3503; UTP pyrophosphatase: YPN_0455.
  UTP => dUTP. UTP + Formate <=> dUTP + CO2 + H2O (R11635, EC 1.1.98.6). Catalysed by ribonucleoside-triphosphate reductase (formate): YPN_0634.
  CTP => CMP. CTP + H2O <=> CMP + Diphosphate (R00515, EC 3.6.1.65, 3.6.1.9, 3.6.1.-). Catalysed by nucleoside triphosphate diphosphatase: YPN_0714; nucleoside triphosphate pyrophosphatase: YPN_3503; (d)CTP diphosphatase: YPN_1633.
  CMP => Cytosine. CMP + H2O <=> Cytosine + D-Ribose 5-phosphate (R00510, EC 3.2.2.10). Catalysed by pyrimidine/purine-5'-nucleotide nucleosidase: YPN_2969.
  Cytosine => Uracil. Cytosine + H2O <=> Uracil + Ammonia (R00974, EC 3.5.4.1). Catalysed by cytosine/creatinine deaminase: YPN_3902.
  Cytosine <=> Cytidine. Cytidine + Orthophosphate <=> Cytosine + alpha-D-Ribose 1-phosphate (R02296, EC 2.4.2.2). Catalysed by purine/pyrimidine-nucleoside phosphorylase: YPN_0879.
  Cytidine => CMP. ATP + Cytidine <=> ADP + CMP (R00513, EC 2.7.1.48). Catalysed by uridine kinase: YPN_2456.
  CMP => Cytidine. CMP + H2O <=> Cytidine + Orthophosphate (R00511, EC 3.1.3.5, 3.1.3.-). Catalysed by 5'-nucleotidase: YPN_1110; 5'/3'-nucleotidase: YPN_0735; pyrimidine 5'-nucleotidase: YPN_1757; 5'-nucleotidase / UDP-sugar diphosphatase: YPN_0997, YPN_0998.
  Cytidine => CMP. UTP + Cytidine <=> UDP + CMP (R00516). Catalysed by uridine kinase: YPN_2456.
  CMP <=> CDP. ATP + CMP <=> ADP + CDP (R00512, EC 2.7.4.25). Catalysed by CMP/dCMP kinase: YPN_2586.
  dCTP => dCMP. dCTP + H2O <=> dCMP + Diphosphate (R01668, EC 3.6.1.65). Catalysed by (d)CTP diphosphatase: YPN_1633.
  dCMP => Deoxycytidine. dCMP + H2O <=> Deoxycytidine + Orthophosphate (R01664, EC 3.1.3.5, 3.1.3.89, 3.1.3.-). Catalysed by 5'-nucleotidase: YPN_1110; 5'/3'-nucleotidase: YPN_0735; 5'-deoxynucleotidase: YPN_2153; pyrimidine 5'-nucleotidase: YPN_1757; 5'-nucleotidase / UDP-sugar diphosphatase: YPN_0997, YPN_0998.
  dCMP <=> dCDP. ATP + dCMP <=> ADP + dCDP (R01665, EC 2.7.4.25). Catalysed by CMP/dCMP kinase: YPN_2586.
  2'-Deoxy-5-hydroxymethylcytidine-5'-diphosphate => 2'-Deoxy-5-hydroxymethylcytidine-5'-triphosphate. 2'-Deoxy-5-hydroxymethylcytidine-5'-diphosphate + ATP <=> 2'-Deoxy-5-hydroxymethylcytidine-5'-triphosphate + ADP (R00139, EC 2.7.4.6). Catalysed by nucleoside-diphosphate kinase: YPN_1255.
  Deoxycytidine => Deoxyuridine. Deoxycytidine + H2O <=> Deoxyuridine + Ammonia (R02485, EC 3.5.4.5). Catalysed by cytidine deaminase: YPN_2467.
  dCTP => dUTP. dCTP + H2O <=> dUTP + Ammonia (R02325, EC 3.5.4.13). Catalysed by dCTP deaminase: YPN_2455.
  Cytidine => CMP. GTP + Cytidine <=> GDP + CMP (R00517, EC 2.7.1.48). Catalysed by uridine kinase: YPN_2456.
  Cytidine => CMP. dATP + Cytidine <=> dADP + CMP (R01548). Catalysed by uridine kinase: YPN_2456.
  Cytidine => Uridine. Cytidine + H2O <=> Uridine + Ammonia (R01878, EC 3.5.4.5). Catalysed by cytidine deaminase: YPN_2467.
  Cytidine => CMP. dGTP + Cytidine <=> dGDP + CMP (R02091). Catalysed by uridine kinase: YPN_2456.
  Cytidine => CMP. dCTP + Cytidine <=> dCDP + CMP (R02371). Catalysed by uridine kinase: YPN_2456.
  Cytidine => CMP. dUTP + Cytidine <=> dUDP + CMP (R02372). Catalysed by uridine kinase: YPN_2456.
  CTP => dCTP. CTP + Formate <=> dCTP + CO2 + H2O (R11636, EC 1.1.98.6). Catalysed by ribonucleoside-triphosphate reductase (formate): YPN_0634.
  5-Methylcytosine => Thymine. 5-Methylcytosine + H2O <=> Thymine + Ammonia (R01411, EC 3.5.4.1). Catalysed by cytosine/creatinine deaminase: YPN_3902.
  2',3'-Cyclic UMP => 3'-UMP. 2',3'-Cyclic UMP + H2O <=> 3'-UMP (R03538, EC 3.1.4.16). Catalysed by 2',3'-cyclic-nucleotide 2'-phosphodiesterase / 3'-nucleotidase: YPN_3274.
  3'-UMP => Uridine. 3'-UMP + H2O <=> Uridine + Orthophosphate (R01877, EC 3.1.3.6). Catalysed by 2',3'-cyclic-nucleotide 2'-phosphodiesterase / 3'-nucleotidase: YPN_3274; 5'/3'-nucleotidase: YPN_0735.
  2',3'-Cyclic CMP => 3'-CMP. 2',3'-Cyclic CMP + H2O <=> 3'-CMP (R03929, EC 3.1.4.16). Catalysed by 2',3'-cyclic-nucleotide 2'-phosphodiesterase / 3'-nucleotidase: YPN_3274.
  3'-CMP => Cytidine. 3'-CMP + H2O <=> Cytidine + Orthophosphate (R02370, EC 3.1.3.6). Catalysed by 2',3'-cyclic-nucleotide 2'-phosphodiesterase / 3'-nucleotidase: YPN_3274; 5'/3'-nucleotidase: YPN_0735.

The pathway described above: Pyrimidine metabolism - Yersinia pestis Nepal516 (biovar Antiqua)
KEGG pathway ypn00240
Class: Metabolism > Nucleotide metabolism

Modules complete in this genome:
  De novo pyrimidine biosynthesis, glutamine (+ PRPP) => UMP (M00051)
  Pyrimidine ribonucleotide biosynthesis, UMP => UDP/UTP,CDP/CTP (M00052)
  Deoxyribonucleotide biosynthesis, ADP/GDP/CDP/UDP => dATP/dGTP/dCTP/dUTP (M00053)
  Pyrimidine deoxyribonucleotide biosynthesis, UDP => dTTP (M00938)
